L-tyrosine degradation IV (to 4-methylphenol) in an organism or community that the file does not name
Subsystem of TRUNC_100 (petemeng/metagenomics-best-practices), a genome-scale metabolic model of an organism or community that the file does not name. It holds 12 reactions and 3 genes.

- L-Tyrosine + 4-methylthio 2-oxobutyrate ⇌ L-Methionine + p-hydroxyphenylpyruvate in the cytosol. methionine aminotransferase (EC 2.6.1.1, 2.6.1.57, 2.6.1.5, 2.6.1.27), encoded by TRUNC_100__k141_49171_5 or TRUNC_100__k141_55353_4.
- L-Glutamate + 4-methylthio 2-oxobutyrate ⇌ L-Methionine + 2-Oxoglutarate in the cytosol. 2-keto-4-methylthiobutyrate transamination (EC 2.6.1.1, 2.6.1.57, 2.6.1.27), encoded by TRUNC_100__k141_29874_33 or TRUNC_100__k141_49171_5 or TRUNC_100__k141_55353_4.
- 2-Oxoglutarate + L-Aspartate ⇌ Oxaloacetate + L-Glutamate in the cytosol. L-Aspartate:2-oxoglutarate aminotransferase (EC 2.6.1.1, 2.6.1.57, 2.6.1.27), encoded by TRUNC_100__k141_29874_33 or TRUNC_100__k141_49171_5 or TRUNC_100__k141_55353_4.
- 2-Oxoglutarate + L-Tryptophan ⇌ L-Glutamate + Indolepyruvate in the cytosol. L-Tryptophan:2-oxoglutarate aminotransferase (EC 2.6.1.1, 2.6.1.57, 2.6.1.27), encoded by TRUNC_100__k141_29874_33 or TRUNC_100__k141_49171_5 or TRUNC_100__k141_55353_4.
- 2-Oxoglutarate + L-Phenylalanine ⇌ L-Glutamate + Phenylpyruvate in the cytosol. L-Phenylalanine:2-oxoglutarate aminotransferase (EC 2.6.1.1, 2.6.1.57, 2.6.1.27), encoded by TRUNC_100__k141_29874_33 or TRUNC_100__k141_49171_5 or TRUNC_100__k141_55353_4.
- 2-Oxoglutarate + L-Tyrosine ⇌ L-Glutamate + p-hydroxyphenylpyruvate in the cytosol. L-Tyrosine:2-oxoglutarate aminotransferase (EC 2.6.1.1, 2.6.1.57, 2.6.1.27), encoded by TRUNC_100__k141_29874_33 or TRUNC_100__k141_49171_5 or TRUNC_100__k141_55353_4.
- 2-Oxoglutarate + L-Cysteine ⇌ L-Glutamate + Mercaptopyruvate in the cytosol. L-Cysteine:2-oxoglutarate aminotransferase (EC 2.6.1.1, 2.6.1.57, 2.6.1.27), encoded by TRUNC_100__k141_29874_33 or TRUNC_100__k141_49171_5 or TRUNC_100__k141_55353_4.
- 2-Oxoglutarate + L-Cysteate ⇌ L-Glutamate + 3-Sulfopyruvate in the cytosol. L-Cysteate:2-oxoglutarate aminotransferase (EC 2.6.1.1, 2.6.1.57, 2.6.1.27), encoded by TRUNC_100__k141_29874_33 or TRUNC_100__k141_49171_5 or TRUNC_100__k141_55353_4.
- 2-Oxoglutarate + 3-Sulfinoalanine ⇌ L-Glutamate + 3-Sulfinopyruvate in the cytosol. 3-Sulfino-L-alanine:2-oxoglutarate aminotransferase (EC 2.6.1.1, 2.6.1.57, 2.6.1.27), encoded by TRUNC_100__k141_29874_33 or TRUNC_100__k141_49171_5 or TRUNC_100__k141_55353_4.
- 2-Oxoglutarate + 5-Hydroxy-L-tryptophan ⇌ L-Glutamate + 5-Hydroxyindolepyruvate in the cytosol. 5-Hydroxy-L-tryptophan:2-oxoglutarate aminotransferase (EC 2.6.1.1, 2.6.1.57, 2.6.1.27), encoded by TRUNC_100__k141_29874_33 or TRUNC_100__k141_49171_5 or TRUNC_100__k141_55353_4.
- 2-Oxoglutarate + (2S,4R)-2-amino-4-hydroxypentanedioate ⇌ L-Glutamate + (2R)-2-hydroxy-4-oxopentanedioate in the cytosol. L-erythro-4-Hydroxyglutamate:2-oxoglutarate aminotransferase (EC 2.6.1.1, 2.6.1.57, 2.6.1.27), encoded by TRUNC_100__k141_29874_33 or TRUNC_100__k141_49171_5 or TRUNC_100__k141_55353_4.
- Oxaloacetate + Pretyrosine ⇌ L-Aspartate + Prephenate in the cytosol. L-arogenate:2-oxoglutarate aminotransferase (EC 2.6.1.1, 2.6.1.57, 2.6.1.27), encoded by TRUNC_100__k141_29874_33 or TRUNC_100__k141_49171_5 or TRUNC_100__k141_55353_4.